formaldehyde assimilation I (serine pathway) in an organism or community that the file does not name
Subsystem of Generated by homology with MetaCyc database (JunGeng/Microbiota-D3), a genome-scale metabolic model of an organism or community that the file does not name. It holds 3 reactions and 4 genes.

- (R)-glycerate + NAD(P)+ <-> NADH-P-OR-NOP + hydroxypyruvate + H+ in the system. hydroxypyruvate reductase;hydroxypyruvate oxidoreductase;hydroxypyruvate reductase Me (EC 1.1.1.81), encoded by WP_003531562.1 or WP_003532684.1. Rhea 17908; KEGG R01388.
- L-serine + H4PteGlun <-> glycine + (-)CH2H4folate + H2O in the system. serine hydroxymethyltransferase;5,10-methylenetetrahydrofolate:glycine hydroxymethyltransferase (EC 2.1.2.1), encoded by WP_003533016.1. Rhea 15484; KEGG R00945.
- ATP + (R)-glycerate -> 2-phospho-D-glycerate + ADP + H+ in the system. glycerate 2-kinase (EC 2.7.1.165), encoded by WP_003528223.1. Rhea 27378; KEGG R08572.